SRR9206458.asm1 (Gibbons-Lab/2021_microbiome_course_data): Pyruvate metabolism
Organism: an organism or community that the file does not name
20 reactions and 24 genes.
The model file names no subsystems; reactions are grouped by the subsystem or pathway that their identifiers have in BiGG, VMH, KEGG or MetaCyc, so a group may be only a fragment of its pathway.

1. AADb
   Acetate + ATP <=> Acetyl-adenylate + Diphosphate  (cytosol)
   Genes: k141_25_140

2. AADa
   Acetyl-adenylate + Coenzyme A <=> Acetyl-CoA + AMP  (cytosol)
   Genes: k141_25_140

3. Acetaldehyde dehydrogenase (acetylating) (ACALD), EC 1.2.1.10
   Acetaldehyde + Coenzyme A + Nicotinamide adenine dinucleotide <=> Acetyl-CoA + H+ + Nicotinamide adenine dinucleotide - reduced  (cytosol)
   Genes: k141_25_54 or k141_31_27

4. Phosphotransacetylase (PTAr), EC 2.3.1.8
   Acetyl-CoA + Phosphate <=> Acetyl phosphate + Coenzyme A  (cytosol)
   Genes: k141_14_60 or k141_62_145

5. Acetate kinase (ACKr), EC 2.7.2.1, 2.7.2.15
   Acetate + ATP <=> Acetyl phosphate + ADP  (cytosol)
   Genes: k141_14_61 or k141_35_37

6. Succinyl-CoA:acetate CoA transferase (SUCOAACTr), EC 2.8.3.18
   Acetate + Succinyl-CoA <=> Acetyl-CoA + Succinate  (cytosol)
   Genes: k141_51_552

7. Acetyl-CoA synthetase (ACS), EC 6.2.1.1
   Acetate + ATP + Coenzyme A => Acetyl-CoA + AMP + Diphosphate  (cytosol)
   Genes: k141_25_140

8. Aldose reductase (acetol) (ALR3)
   Acetol cytosol + H+ + Nicotinamide adenine dinucleotide phosphate - reduced => (S)-Propane-1,2-diol + Nicotinamide adenine dinucleotide phosphate  (cytosol)
   Genes: k141_31_143 or k141_46_113

9. Sodium transport out via ABC system (NAabcO), EC 3.6.3.15, 3.6.3.7
   ATP [cytosol] + H2O [cytosol] + Sodium [cytosol] => ADP [cytosol] + H+ [cytosol] + Sodium [extracellular space] + Phosphate [cytosol]
   Genes: k141_31_162 or (k141_51_582 and k141_51_583)

10. Oxaloacetate decarboxylase (OAADC), EC 1.1.1.38, 1.1.1.40, 4.1.1.3
   H+ + Oxaloacetate => CO2 + Pyruvate  (cytosol)
   Genes: k141_62_145 or (k141_34_101 and k141_34_39)

11. D3AIBT
   D-3-Amino-isobutanoate + Pyruvate <=> 2-Methyl-3-oxopropanoate + L-Alanine  (cytosol)

12. D-lactate dehydrogenase (LDH_D), EC 1.1.1.28
   D-Lactate + Nicotinamide adenine dinucleotide <=> H+ + Nicotinamide adenine dinucleotide - reduced + Pyruvate  (cytosol)
   Genes: k141_46_116

13. Pyruvate formate lyase (PFL), EC 2.3.1.54
   Coenzyme A + Pyruvate => Acetyl-CoA + Formate  (cytosol)
   Genes: k141_45_17 or k141_45_18 or k141_51_236 or (k141_45_17 and k141_45_18) or (k141_45_18 and k141_51_235) or (k141_51_235 and k141_51_236)

14. Pyruvate flavodoxin oxidoreductase (PFOR), EC 1.2.7.-, 1.2.7.1
   Coenzyme A + Flavodoxin (oxidized) - obsolete + H+ + Pyruvate => Acetyl-CoA + CO2 + Flavodoxin (reduced) - obsolete  (cytosol)
   Genes: k141_14_28

15. Oxaloacetate decarboxylase sodium pump (OAADCS)
   H+ [cytosol] + 2 Sodium [cytosol] + Oxaloacetate [cytosol] => CO2 [cytosol] + 2 Sodium [periplasm] + Pyruvate [cytosol]
   Genes: k141_34_101 and k141_34_39

16. Alcohol dehydrogenase  reverse rxn  acetaldehyde   ethanol (ALCD2ir), EC 1.1.1.1, 1.1.1.71
   Acetaldehyde + H+ + Nicotinamide adenine dinucleotide - reduced <=> Ethanol + Nicotinamide adenine dinucleotide  (cytosol)
   Genes: k141_31_27

17. Alcohol dehydrogenase (ethanol) (ALCD2x), EC 1.1.1.1, 1.1.1.71
   Ethanol + Nicotinamide adenine dinucleotide <=> Acetaldehyde + H+ + Nicotinamide adenine dinucleotide - reduced  (cytosol)
   Genes: k141_25_54 or k141_31_27

18. D-Lactaldehyde NAD+ oxidoreductase (glutathione-formylating) (LALDO)
   Reduced glutathione + D-Lactaldehyde + Nicotinamide adenine dinucleotide <=> H+ + (R)-S-Lactoylglutathione + Nicotinamide adenine dinucleotide - reduced  (cytosol)

19. MLG
   Reduced glutathione + H+ + Methylglyoxal => S-lactoyl-glutathione  (cytosol)
   Genes: k141_46_57 or k141_48_6

20. SLGH
   H2O + S-lactoyl-glutathione => Reduced glutathione + 2 H+ + D-Lactate  (cytosol)
   Genes: k141_23_204